# Valine, leucine and isoleucine biosynthesis - Escherichia coli O104:H4 2009EL-2071 (EAEC)
KEGG pathway eso00290
Organism: Escherichia coli O104:H4 2009EL-2071 (EAEC) (Prokaryotes > Bacteria > Enterobacteria > Escherichia)
The steps and any description are KEGG's general ones. This genome's genes are matched to them by orthology.
Class: Metabolism > Amino acid metabolism

[Valine/isoleucine biosynthesis, pyruvate => valine / 2-oxobutanoate => isoleucine (module M00019, complete in this genome)]
1. Pyruvate => (S)-2-Acetolactate. (S)-2-Acetolactate + CO2 <=> 2 Pyruvate (R00226, EC 2.2.1.6). Catalysed by acetolactate synthase I/II/III large subunit: O3O_25435, O3O_04220, O3O_00315; acetolactate synthase I/III small subunit: O3O_25430, ilvH (O3O_04225); acetolactate synthase II small subunit: ilvM (O3O_00320).
2. (S)-2-Acetolactate <=> 3-Hydroxy-3-methyl-2-oxobutanoic acid (R05071, EC 1.1.1.86). Catalysed by ketol-acid reductoisomerase: O3O_00345.
3. 3-Hydroxy-3-methyl-2-oxobutanoic acid <=> (R)-2,3-Dihydroxy-3-methylbutanoate. (R)-2,3-Dihydroxy-3-methylbutanoate + NADP+ <=> 3-Hydroxy-3-methyl-2-oxobutanoic acid + NADPH + H+ (R04440, EC 1.1.1.86). Catalysed by ketol-acid reductoisomerase: O3O_00345.
Alternative to steps 2-3: (S)-2-Acetolactate => (R)-2,3-Dihydroxy-3-methylbutanoate. (R)-2,3-Dihydroxy-3-methylbutanoate + NADP+ <=> (S)-2-Acetolactate + NADPH + H+ (R04439, EC 1.1.1.86). Catalysed by ketol-acid reductoisomerase: O3O_00345.
4. (R)-2,3-Dihydroxy-3-methylbutanoate => 3-Methyl-2-oxobutanoic acid. (R)-2,3-Dihydroxy-3-methylbutanoate <=> 3-Methyl-2-oxobutanoic acid + H2O (R04441, EC 4.2.1.9). Catalysed by dihydroxy-acid dehydratase: O3O_00330.
5. 3-Methyl-2-oxobutanoic acid => L-Valine. L-Valine + 2-Oxoglutarate <=> 3-Methyl-2-oxobutanoic acid + L-Glutamate (R01214, EC 2.6.1.42). Catalysed by branched-chain amino acid aminotransferase: O3O_00325.
6. New starting compound: 2-Oxobutanoate => (S)-2-Aceto-2-hydroxybutanoate. Pyruvate + 2-Oxobutanoate <=> (S)-2-Aceto-2-hydroxybutanoate + CO2 (R08648, EC 2.2.1.6). Catalysed by acetolactate synthase I/II/III large subunit: O3O_25435, O3O_04220, O3O_00315; acetolactate synthase I/III small subunit: O3O_25430, ilvH; acetolactate synthase II small subunit: ilvM.
7. (S)-2-Aceto-2-hydroxybutanoate <=> (R)-3-Hydroxy-3-methyl-2-oxopentanoate (R05069, EC 1.1.1.86). Catalysed by ketol-acid reductoisomerase: O3O_00345.
8. (R)-3-Hydroxy-3-methyl-2-oxopentanoate <=> (R)-2,3-Dihydroxy-3-methylpentanoate. (R)-2,3-Dihydroxy-3-methylpentanoate + NADP+ <=> (R)-3-Hydroxy-3-methyl-2-oxopentanoate + NADPH + H+ (R05068, EC 1.1.1.86). Catalysed by ketol-acid reductoisomerase: O3O_00345.
9. (R)-2,3-Dihydroxy-3-methylpentanoate => (S)-3-Methyl-2-oxopentanoic acid. (R)-2,3-Dihydroxy-3-methylpentanoate <=> (S)-3-Methyl-2-oxopentanoic acid + H2O (R05070, EC 4.2.1.9). Catalysed by dihydroxy-acid dehydratase: O3O_00330.
10. (S)-3-Methyl-2-oxopentanoic acid => L-Isoleucine. L-Isoleucine + 2-Oxoglutarate <=> (S)-3-Methyl-2-oxopentanoic acid + L-Glutamate (R02199, EC 2.6.1.42). Catalysed by branched-chain amino acid aminotransferase: O3O_00325.

[Leucine biosynthesis, 2-oxoisovalerate => 2-oxoisocaproate (module M00432, complete in this genome)]
1. 3-Methyl-2-oxobutanoic acid + Acetyl-CoA => alpha-Isopropylmalate. alpha-Isopropylmalate + CoA <=> Acetyl-CoA + 3-Methyl-2-oxobutanoic acid + H2O (R01213, EC 2.3.3.13). Catalysed by 2-isopropylmalate synthase: O3O_04205.
2. alpha-Isopropylmalate <=> (2R,3S)-3-Isopropylmalate. alpha-Isopropylmalate <=> 2-Isopropylmaleate + H2O (R03968, EC 4.2.1.33). Catalysed by 3-isopropylmalate/(R)-2-methylmalate dehydratase large subunit: O3O_04195; 3-isopropylmalate/(R)-2-methylmalate dehydratase small subunit: leuD (O3O_04190). Then: (2R,3S)-3-Isopropylmalate <=> 2-Isopropylmaleate + H2O (R04001, EC 4.2.1.33). Catalysed by 3-isopropylmalate/(R)-2-methylmalate dehydratase large subunit: O3O_04195; 3-isopropylmalate/(R)-2-methylmalate dehydratase small subunit: leuD.
3. (2R,3S)-3-Isopropylmalate => 4-Methyl-2-oxopentanoate. (2R,3S)-3-Isopropylmalate + NAD+ <=> (2S)-2-Isopropyl-3-oxosuccinate + NADH + H+ (R04426, EC 1.1.1.85). Catalysed by 3-isopropylmalate dehydrogenase: O3O_04200. Then: 4-Methyl-2-oxopentanoate + CO2 <=> (2S)-2-Isopropyl-3-oxosuccinate (R01652). Non-enzymatic.

[Isoleucine biosynthesis, pyruvate => 2-oxobutanoate (module M00535, partly present)]
1. Pyruvate => (R)-2-Methylmalate. Reaction R07399. No gene is listed for this step.
2. (R)-2-Methylmalate => 2-Methylmaleate. (R)-2-Methylmalate <=> 2-Methylmaleate + H2O (R03896, EC 4.2.1.35). Catalysed by 3-isopropylmalate/(R)-2-methylmalate dehydratase large subunit: O3O_04195; 3-isopropylmalate/(R)-2-methylmalate dehydratase small subunit: leuD.
3. 2-Methylmaleate => D-erythro-3-Methylmalate. 2-Methylmaleate + H2O <=> D-erythro-3-Methylmalate (R03898, EC 4.2.1.35). Catalysed by 3-isopropylmalate/(R)-2-methylmalate dehydratase large subunit: O3O_04195; 3-isopropylmalate/(R)-2-methylmalate dehydratase small subunit: leuD.
4. D-erythro-3-Methylmalate => 2-Oxobutanoate. 2-Oxobutanoate + CO2 + NADH + H+ <=> D-erythro-3-Methylmalate + NAD+ (R00994, EC 1.1.1.85). Catalysed by 3-isopropylmalate dehydrogenase: O3O_04200.

[Further reactions]
L-Threonine => 2-Oxobutanoate. L-Threonine <=> 2-Oxobutanoate + Ammonia (R00996, EC 4.3.1.19). Catalysed by threonine dehydratase: O3O_22290, O3O_00335.
3-Methyl-2-oxobutanoic acid <=> L-Valine. L-Valine + Pyruvate <=> 3-Methyl-2-oxobutanoic acid + L-Alanine (R01215, EC 2.6.1.66). Catalysed by valine--pyruvate aminotransferase: avtA (O3O_24680); alanine-synthesizing transaminase: O3O_17585.
L-Leucine <=> 4-Methyl-2-oxopentanoate. L-Leucine + 2-Oxoglutarate <=> 4-Methyl-2-oxopentanoate + L-Glutamate (R01090, EC 2.6.1.42). Catalysed by branched-chain amino acid aminotransferase: O3O_00325.

[Compounds on the reference map, across all species]
Pyruvate; Acetyl-CoA; 2-Oxobutanoate; L-Leucine; 3-Methyl-2-oxobutanoic acid; L-Valine; L-Threonine; 4-Methyl-2-oxopentanoate; L-Isoleucine; (S)-3-Methyl-2-oxopentanoic acid; 2-Methylmaleate; alpha-Isopropylmalate; (R)-2-Methylmalate; 2-Isopropylmaleate; 3-Hydroxy-3-methyl-2-oxobutanoic acid; (2S)-2-Isopropyl-3-oxosuccinate; (R)-2,3-Dihydroxy-3-methylbutanoate; (2R,3S)-3-Isopropylmalate; (S)-2-Aceto-2-hydroxybutanoate; (R)-2,3-Dihydroxy-3-methylpentanoate; (S)-2-Acetolactate; D-erythro-3-Methylmalate; (R)-3-Hydroxy-3-methyl-2-oxopentanoate

[Modules complete in this genome]
Valine/isoleucine biosynthesis, pyruvate => valine / 2-oxobutanoate => isoleucine (M00019)
Isoleucine biosynthesis, threonine => 2-oxobutanoate => isoleucine (M00570)
Leucine biosynthesis, 2-oxoisovalerate => 2-oxoisocaproate (M00432)

[Related pathways]
Glycine, serine and threonine metabolism; Valine, leucine and isoleucine degradation; Pyruvate metabolism
